1697787.0 (lanl/friendlyNets), a genome-scale metabolic model of Clostridia bacterium UC5.1-1D10: subsystems with one or two reactions
The model file names no subsystems; reactions are grouped by the subsystem or pathway that their identifiers have in BiGG, VMH, KEGG or MetaCyc, so a group may be only a fragment of its pathway.

- NADP + (S)-3-Hydroxybutyryl-CoA <-> NADPH + Acetoacetyl-CoA + H+ in the cytosol. (S)-3-Hydroxybutanoyl-CoA:NADP+ oxidoreductase (EC 1.1.1.157), encoded by MCX7922137.1.
Subsystem: Benzoate degradation

- 1-4-Dihydroxy-2-naphthoate + Farnesylfarnesylgeraniol -> 2-Demethylmenaquinol 8 + CO2 + PPi in the cytosol. 1,4-dihydroxy-2-naphthoate octaprenyltransferase (EC 2.5.1.74), encoded by MCX7921857.1.
- H2O + GTP -> Formate + H+ + 7,8-Dihydroneopterin 3'-triphosphate in the cytosol. GTP 7,8-8,9-dihydrolase (EC 3.5.4.16), encoded by MCX7920776.1.
Subsystem: superpathway of chorismate metabolism

- UTP + Glucose-1-phosphate -> PPi + UDP-glucose in the cytosol. UTP:alpha-D-glucose-1-phosphate uridylyltransferase (EC 2.7.7.9), encoded by MCX7922430.1.
- UDP-glucose + H2O + 2 NAD <-> UDPglucuronate + 2 NADH + 3 H+ in the cytosol. UDP-glucose:NAD+ 6-oxidoreductase (EC 1.1.1.22), encoded by MCX7924102.1 or MCX7923050.1 or MCX7920833.1.
Subsystem: Pentose and glucuronate interconversions

- H2O + PPi -> 2 Phosphate + H+ in the cytosol. diphosphate phosphohydrolase (EC 3.6.1.1), encoded by MCX7921490.1.
Subsystem: (aminomethyl)phosphonate degradation

- ATP + Acetate <-> Acetylphosphate + ADP in the cytosol. ATP:acetate phosphotransferase (EC 2.7.2.1, 2.7.2.15), encoded by MCX7923806.1.
- Phosphate + Acetyl-CoA <-> CoA + Acetylphosphate in the cytosol. acetyl-CoA:phosphate acetyltransferase (EC 2.3.1.8), encoded by MCX7923805.1.
Subsystem: Taurine and hypotaurine metabolism

- UDP-N-acetyl-D-mannosamine + Undecaprenyl diphospho N-acetyl-glucosamine <-> N-Acetyl-beta-D-mannosaminyl-1,4-N-acetyl-D- glucosaminyldiphosphoundecaprenol + UDP in the cytosol. UDP-N-acetyl-D-mannosamine:N-acetyl-beta-D-glucosaminyldiphosphoundecaprenol beta-1,4-N-acetylmannosaminyltransferase (EC 2.4.1.187), encoded by MCX7921000.1.
Subsystem: poly(ribitol phosphate) wall teichoic acid biosynthesis I (B. subtilis)

- Estrone 3-sulfate + H2O <-> Estrone + Sulfate + H+ in the cytosol. Estrone 3-sulfate sulfohydrolase (EC 3.1.6.1, 3.1.6.2), encoded by MCX7923996.1.
Subsystem: Steroid hormone biosynthesis

- L-Aspartate4-semialdehyde + Pyruvate -> Dihydrodipicolinate + 2 H2O + H+ in the cytosol. L-Aspartate-4-semialdehyde hydro-lyase (adding pyruvate and cyclizing) (EC 4.2.1.52), encoded by MCX7920669.1.
Subsystem: L-lysine biosynthesis I

- Sedoheptulose 1,7-bisphosphate <-> D-Erythrose4-phosphate + Glycerone-phosphate in the cytosol. Sedoheptulose 1,7-bisphosphate D-glyceraldehyde-3-phosphate-lyase (EC 4.1.2.-, 4.1.2.13), encoded by MCX7922165.1.
- D-fructose-6-phosphate + Glyceraldehyde3-phosphate <-> D-Xylulose5-phosphate + D-Erythrose4-phosphate in the cytosol. D-Fructose 6-phosphate:D-glyceraldehyde-3-phosphate glycolaldehyde transferase (EC 2.2.1.1), encoded by MCX7921005.1 or MCX7921004.1 or MCX7922940.1.
Subsystem: Carbon fixation in photosynthetic organisms

- H2O + Acetyl-CoA + Acetoacetyl-CoA -> HMG-CoA + CoA + H+ in the cytosol. acetyl-CoA:acetoacetyl-CoA C-acetyltransferase (thioester-hydrolysing, carboxymethyl-forming) (EC 2.3.3.10, 4.1.3.5), encoded by MCX7920829.1.
Subsystem: Synthesis and degradation of ketone bodies

- O2 + H2O2 -> 2 O2- + 2 H+ in the cytosol. Superoxide:superoxide oxidoreductase (EC 1.15.1.1), encoded by MCX7923440.1 or MCX7921198.1 or MCX7924029.1.
Subsystem: superoxide radicals degradation

- L-Lysine <-> L-beta-Lysine in the cytosol. L-Lysine 2,3-aminomutase (EC 5.4.3.2), encoded by MCX7921887.1.
- 2-Oxo-6-aminocaproate -> delta1-Piperideine-2-carboxylate + H2O + H+ in the cytosol. 6-Amino-2-oxohexanoate cyclation, no gene assigned.
Subsystem: Lysine degradation

- Farnesyldiphosphate + Isopentenyldiphosphate -> trans,trans,cis-Geranylgeranyl diphosphate + PPi + H+ in the cytosol. Farnesyl diphosphate:Isopentenyl diphosphate farnesyl cistransferase (EC 2.5.1.-), encoded by MCX7923903.1.
Subsystem: rubber biosynthesis

- H2O + Cys-Gly <-> Glycine + L-Cysteine in the cytosol. L-cysteinylglycine dipeptidase (EC 3.4.11.1, 3.4.11.2, 3.4.11.23), encoded by MCX7922642.1 or MCX7920772.1 or MCX7922642.1 or MCX7920772.1 or MCX7923274.1.
- 2 GSH + H2O2 -> Oxidized glutathione + 2 H2O in the cytosol. Glutathione:hydrogen-peroxide oxidoreductase (EC 1.11.1.9), encoded by MCX7922607.1 or MCX7922605.1 or MCX7922561.1.
Subsystem: Glutathione metabolism

- ADP [cytosol] + Phosphate [cytosol] + 4 H+ [extracellular space] <-> H2O [cytosol] + ATP [cytosol] + 3 H+ [cytosol]. F(1)-ATPase (EC 3.6.3.14, 7.1.2.2), encoded by (MCX7921025.1 and MCX7921022.1 and MCX7921023.1 and MCX7921021.1 and MCX7921024.1) or MCX7921028.1 or MCX7921027.1.
Subsystem: ATP biosynthesis

- Acetoacetate + H+ + Fumarate <-> Fumarylacetoacetate + H2O in the cytosol. 4-fumarylacetoacetate fumarylhydrolase (EC 3.7.1.2), encoded by MCX7922509.1.
Subsystem: Tyrosine metabolism

- S-Adenosyl-L-methionine + UroporphyrinogenIII <-> Precorrin 1 + S-Adenosyl-homocysteine + H+ in the cytosol. S-adenosyl-L-methionine:uroporphyrinogen-III C-methyltransferase (EC 2.1.1.107), encoded by MCX7923577.1.
- S-Adenosyl-L-methionine + Precorrin 1 <-> Precorrin 2 + S-Adenosyl-homocysteine in the cytosol. S-adenosyl-L-methionine:precorrin-1 C-methyltransferase (EC 2.1.1.107), encoded by MCX7923577.1.
Subsystem: adenosylcobalamin biosynthesis II (aerobic)

- L-Alanine <-> D-Alanine in the cytosol. alanine racemase (EC 5.1.1.1), encoded by MCX7920995.1.
- ATP + 2 D-Alanine -> ADP + Phosphate + H+ + Ala-Ala in the cytosol. D-AlanineD-Alanine ligase (ADP-forming) (EC 6.3.2.4), encoded by MCX7921151.1.
Subsystem: D-Alanine metabolism

- ATP + CoA + Acetoacetate -> PPi + AMP + H+ + Acetoacetyl-CoA in the cytosol. Acetoacetate:CoA ligase (AMP-forming) (EC 6.2.1.16), encoded by MCX7923062.1 or MCX7922514.1 or MCX7922513.1 or MCX7923045.1 or MCX7922057.1 or MCX7923155.1.
Subsystem: Butanoate metabolism

- NADH + H+ + Ubiquinone-8 -> NAD + Ubiquinol-8 in the cytosol. dihydronicotinamide adenine dinucleotide-coenzyme Q reductase (EC 1.6.5.2, 1.6.5.3, 1.6.5.9), encoded by MCX7921858.1 or MCX7922831.1.
Subsystem: aerobic respiration I (cytochrome c)

- Geranylgeranyl diphosphate + Isopentenyldiphosphate -> pendp + PPi + H+ in the cytosol. geranylgeranyl-diphosphate:isopentenyl-diphosphate transtransferase (EC 2.5.1.81), encoded by MCX7921862.1 or MCX7923776.1 or MCX7921863.1.
Subsystem: ophiobolin F biosynthesis

- ocdca + ATP + CoA -> strcoa + PPi + AMP + H+ in the cytosol. acyl-coenzyme A ligase (EC 6.2.1.3), encoded by MCX7923062.1 or MCX7922514.1 or MCX7922513.1 or MCX7923045.1 or MCX7922057.1 or MCX7923155.1.
- Myristic acid + ATP + CoA -> PPi + AMP + H+ + Myristoyl-CoA in the cytosol. acyl-coenzyme A ligase (EC 6.2.1.3), encoded by MCX7923062.1 or MCX7922514.1 or MCX7922513.1 or MCX7923045.1 or MCX7922057.1 or MCX7923155.1.
Subsystem: long-chain fatty acid activation

- Glycerol + NAD <-> NADH + H+ + D-Glyceraldehyde in the cytosol. Glycerol:NAD+ oxidoreductase (EC 1.1.1.-, 1.1.1.1, 1.1.1.21), encoded by MCX7920479.1 or MCX7922308.1 or MCX7920694.1.
- H2O + NAD + D-Glyceraldehyde -> NADH + 2 H+ + Glycerate in the cytosol. D-Glyceraldehyde:NAD+ oxidoreductase (EC 1.2.1.3), encoded by MCX7922347.1.
Subsystem: Glycerolipid metabolism

- 4-Nitrophenyl phosphate + H2O -> PNP + Phosphate in the cytosol. 4-Nitrophenyl phosphate phosphohydrolase (EC 3.1.3.1, 3.1.3.2, 3.1.3.41), encoded by MCX7922428.1 or MCX7922429.1.
Subsystem: Aminobenzoate degradation

- UDP-N-acetylglucosamine + H+ + HMA -> UDP-3-O-(beta-hydroxymyristoyl)-N-acetylglucosamine + ACP in the cytosol. (R)-3-Hydroxytetradecanoly-[acyl-carrier-protein]:UDP-N-acetyl-glucosamine 3-O-(3-hydroxytetradecanoyl)transferase (EC 2.3.1.129), encoded by MCX7921244.1 or MCX7921818.1.
- (5R)-5-[(1R)-1-hydroxy-2-(phosphonatooxy)ethyl]-alpha-D-lyxopyranose + ATP -> (5R)-5-[(1R)-1-hydroxy-2-(phosphonatooxy)ethyl]-1-O-phosphonato-alpha-D-lyxopyranose + ADP + H+ in the cytosol. ATP:D-glycero-alpha-D-manno-heptose 7-phosphate 1-phosphotransferase (EC 2.7.1.168), encoded by MCX7922553.1.
Subsystem: Lipopolysaccharide biosynthesis

- Decanoate + ATP + ACP -> PPi + AMP + H+ + Decanoyl-ACP in the cytosol. acyl-[acyl-carrier-protein] synthetase  (n-C10:0) (EC 6.2.1.20), encoded by MCX7921244.1 or MCX7921818.1.
Subsystem: 9-decynoate biosynthesis

- ATP + Sedoheptulose7-phosphate -> ADP + H+ + Sedoheptulose 1,7-bisphosphate in the cytosol. ATP:Sedoheptulose 7-phosphate 1-phosphotransferase (EC 2.7.1.11), encoded by MCX7923944.1 or MCX7923636.1.
Subsystem: sedoheptulose bisphosphate bypass

- (2R,5Z)-4-methyl-5-[2-(phosphonatooxy)ethylidene]-2,5-dihydro-1,3-thiazole-2-carboxylate + 2 H+ + 4-Amino-2-methyl-5-diphosphomethylpyrimidine -> CO2 + PPi + Thiamine phosphate in the cytosol. thiamin phosphate synthase (EC 2.5.1.3), encoded by MCX7921917.1.
Subsystem: thiamine diphosphate biosynthesis I (E. coli)

- C-terminal Gly-Gly residue + 2 H2O + H+ + (2R,5Z)-4-methyl-5-[2-(phosphonatooxy)ethylidene]-2,5-dihydro-1,3-thiazole-2-carboxylate -> Iminoglycine + C-terminal Gly-NH-CH(2)-C(O)SH residue + 1-deoxy-D-xylulose5-phosphate in the cytosol. thiazole synthase (EC 2.8.1.10), encoded by MCX7921915.1.
Subsystem: thiazole biosynthesis II (aerobic bacteria)

- NADPH + S-Adenosyl-L-methionine + L-Tyrosine <-> p-Cresol + NADP + L-Methionine + 5'-Deoxyadenosine + Iminoglycine in the cytosol. rxn42709_c0 (EC 4.1.99.19), encoded by MCX7921916.1.
Subsystem: thiazole biosynthesis I (facultative anaerobic bacteria)

- 2 Oxidized-ferredoxins + H2O + CO <-> 2 Reduced-ferredoxins + CO2 + 3 H+ in the cytosol. rxn40505_c0 (EC 1.2.7.4), encoded by MCX7921485.1.
Subsystem: reductive acetyl coenzyme A pathway I (homoacetogenic bacteria)

- H2O + H+ + 5-Methylthioadenosine -> 5'-Deoxy-5'-methylthioinosine + NH3 in the cytosol. S-methyl-5'-thioadenosine amidohydrolase (EC 3.5.4.31), encoded by MCX7923203.1 or MCX7923203.1.
Subsystem: S-methyl-5'-thioadenosine degradation III

- tungstate [extracellular space] + H2O [cytosol] + ATP [cytosol] -> tungstate [cytosol] + ADP [cytosol] + Phosphate [cytosol] + H+ [cytosol]. tungstate transport via ABC system (periplasm) (EC 7.3.2.g), encoded by MCX7923724.1 or MCX7923725.1.
Subsystem: bis(tungstenpterin) cofactor biosynthesis

- Oxidized-flavodoxins + H2O + 1-Hydroxy-2-methyl-2-butenyl 4-diphosphate <-> Reduced-flavodoxins + 2 H+ + 2-C-methyl-D-erythritol2-4-cyclodiphosphate in the cytosol. rxn43581_c0 (EC 1.17.7.3), encoded by MCX7923899.1.
Subsystem: methylerythritol phosphate pathway I

- Phosphate + Maltotetraose -> Glucose-1-phosphate + Amylotriose in the cytosol. maltodextrin phosphorylase (EC 2.4.1.1), encoded by MCX7921947.1 or MCX7922171.1.
Subsystem: glycogen degradation I

- 2-Amino-3-carboxymuconate semialdehyde -> H2O + Quinolinate in the cytosol. rxn02989, no gene assigned.
Subsystem: Tryptophan metabolism

- H2O2 + 2-Oxo-6-aminocaproate -> 5-Aminopentanoate + H2O + CO2 in the cytosol. RXN-8243, no gene assigned.
Subsystem: L-lysine degradation VII

- UDP-N-acetylglucosamine + Undecaprenylphosphate -> UMP + Undecaprenyl diphospho N-acetyl-glucosamine in the cytosol. UDP-N-acetyl-D-glucosamine:undecaprenyl-phosphate N-acetyl-D-glucosamine phosphotransferase (EC 2.7.8.33), no gene assigned.
Subsystem: enterobacterial common antigen biosynthesis

- Cobalt-factor III + A(H2) -> Cobalt-precorrin 3 + an oxidized electron carrier in the cytosol. rxn48543_c0, no gene assigned.
Subsystem: adenosylcobalamin biosynthesis I (anaerobic)

- Pyruvate + L-Histidine -> L-Alanine in the cytosol. rxn45106_c0 (EC 2.6.1.58), no gene assigned.
Subsystem: L-histidine degradation V

- Glycolaldehyde + an oxidized electron carrier -> H+ + Glycolate + A(H2) in the cytosol. rxn41185_c0 (EC 1.2.99.-), no gene assigned.
Subsystem: superpathway of pentose and pentitol degradation

- Phosphate + Oxaloacetate -> Phosphoenolpyruvate + H2CO3 in the cytosol. phosphate:oxaloacetate carboxy-lyase (phosphorylating) (EC 4.1.1.31), no gene assigned.
Subsystem: mixed acid fermentation

- 3 H2O + H2S + 6 Oxidized-ferredoxins -> 6 H+ + Sulfite + 6 Reduced-ferredoxins in the cytosol. SULFITE-REDUCTASE-FERREDOXIN-RXN (EC 1.8.7.1), no gene assigned.
Subsystem: assimilatory sulfate reduction II